Pyrimidine synthesis in Listeria monocytogenes
Subsystem of Listeria_monocytogenes_SLCC_2540 (opencobra/cobratoolbox), a genome-scale metabolic model of Listeria monocytogenes. It holds 25 reactions and 15 genes.

reaction | equation | compartment | EC | gene rule | PMID
Carbamoyl-Phosphate Synthase (Glutamine-Hydrolysing) | 2 ATP + L-glutamine + H2O + Bicarbonate => 2 ADP + Carbamoyl phosphate + L-glutamate(1-) + 2 H+ + phosphate | cytosol | 6.3.5.5 | 879089.6.peg.1917 and 879089.6.peg.1918 | -
aspartate carbamoyltransferase | L-aspartate(1-) + Carbamoyl phosphate => N-Carbamoyl-L-aspartate + H+ + phosphate | cytosol | 2.1.3.2 | 879089.6.peg.1920 | -
Dihydroorotase | (S)-dihydroorotate + H2O <=> N-Carbamoyl-L-aspartate + H+ | cytosol | 3.5.2.3 | 879089.6.peg.1919 | -
CTP Synthase (Glutamine) | ATP + L-glutamine + H2O + UTP => ADP + CTP + L-glutamate(1-) + 2 H+ + phosphate | cytosol | 6.3.4.2 | 879089.6.peg.2597 | -
dihydoorotic acid dehydrogenase (quinone8) | (S)-dihydroorotate + Ubiquinone-8 => Orotate + Ubiquinol-8 | cytosol | - | 879089.6.peg.1916 and 879089.6.peg.1915 | -
Orotidine-5-phosphate pyrophosphate phosphoribosyltransferase | Orotate + 5-Phospho-alpha-D-ribose 1-diphosphate => Orotidine 5-phosphate + Diphosphate | cytosol | - | 879089.6.peg.1913 | -
Orotidine-5-Phosphate Decarboxylase | H+ + Orotidine 5-phosphate => CO2 + UMP | cytosol | 4.1.1.23 | 879089.6.peg.1914 | -
dihydroorotic acid (menaquinone-8) | (S)-dihydroorotate + Menaquinone 8 => Menaquinol 8 + Orotate | cytosol | - | 879089.6.peg.1915 and 879089.6.peg.1916 | -
Fumarate dependent DHORD | (S)-dihydroorotate + Fumarate => Orotate + Succinate | cytosol | 1.3.98.1 | - | -
(S)-Dihydroorotateoxygen oxidoreductase | (S)-dihydroorotate + O2 => Hydrogen peroxide + Orotate | cytosol | 1.3.99.11 | 879089.6.peg.1916 and 879089.6.peg.1915 | -
Uridine Kinase (ATP:Uridine) | ATP + Uridine => ADP + H+ + UMP | cytosol | 2.7.1.213, 2.7.1.48 | 879089.6.peg.1578 | -
cytidine kinase (dCTP:Cytidine) | Cytidine + dCTP => CMP + dCDP + H+ | cytosol | - | 879089.6.peg.1578 | -
cytidine kinase (dUTP:Cytidine) | Cytidine + dUTP => CMP + dUDP + H+ | cytosol | - | 879089.6.peg.1578 | -
cytidine kinase (dATP:Cytidine) | Cytidine + dATP => CMP + dADP + H+ | cytosol | - | 879089.6.peg.1578 | -
cytidine kinase (dGTP:Cytidine) | Cytidine + dGTP => CMP + dGDP + H+ | cytosol | - | 879089.6.peg.1578 | -
cytidine kinase (dTTP:Cytidine) | Cytidine + dTTP => CMP + dTDP + H+ | cytosol | - | 879089.6.peg.1578 | -
uridine kinase (GTP:Uridine) | GTP + Uridine => GDP + H+ + UMP | cytosol | 2.7.1.48 | 879089.6.peg.1578 | -
Urik3 | ITP(3-) + Uridine => H+ + IDP(3-) + UMP | cytosol | 2.7.1.48 | 879089.6.peg.1578 | -
uridine kinase (UTP:Uridine) | Uridine + UTP => H+ + UDP + UMP | cytosol | - | 879089.6.peg.1578 | -
uridine kinase (dCTP:Uridine) | dCTP + Uridine => dCDP + H+ + UMP | cytosol | - | 879089.6.peg.1578 | -
uridine kinase (dUTP:Uridine) | dUTP + Uridine => dUDP + H+ + UMP | cytosol | - | 879089.6.peg.1578 | -
uridine kinase (dATP:Uridine) | dATP + Uridine => dADP + H+ + UMP | cytosol | - | 879089.6.peg.1578 | -
uridine kinase (dGTP:Uridine) | dGTP + Uridine => dGDP + H+ + UMP | cytosol | - | 879089.6.peg.1578 | -
uridine kinase (dTTP:Uridine) | dTTP + Uridine => dTDP + H+ + UMP | cytosol | - | 879089.6.peg.1578 | -
yUMP synthetase | alpha-D-Ribose 5-phosphate + uracil <=> H2O + Pseudouridine 5-phosphate | cytosol | - | (879089.6.peg.2641 and 879089.6.peg.1378) or (879089.6.peg.2376 and 879089.6.peg.1925 and 879089.6.peg.2031) | -

Genes: 879089.6.peg.1920, 879089.6.peg.1917, 879089.6.peg.1918, 879089.6.peg.2597, 879089.6.peg.1916, 879089.6.peg.1915, 879089.6.peg.1919, 879089.6.peg.1914, 879089.6.peg.1913, 879089.6.peg.1578, 879089.6.peg.2641, 879089.6.peg.1378, 879089.6.peg.2376, 879089.6.peg.1925, 879089.6.peg.2031